Propanoate metabolism in Methanosarcina barkeri 3
Subsystem of KBase model GCF_000970305.1, a genome-scale metabolic model of Methanosarcina barkeri 3. It holds 3 reactions and 3 genes.
The model file names no subsystems; reactions are grouped by the subsystem or pathway that their identifiers have in BiGG, VMH, KEGG or MetaCyc, so a group may be only a fragment of its pathway.

reaction | equation | compartment | EC | gene rule | PMID
rxn00669_c0: Propanoate:CoA ligase (ADP-forming) | ATP + CoA + Propionate ⇌ ADP + Phosphate + Propionyl-CoA | cytosol | 6.2.1.13 | MSBR3_RS07835 | -
rxn00670_c0: propanoyl-CoA:phosphate propanoyltransferase | Phosphate + Propionyl-CoA ⇌ CoA + Propionyl phosphate | cytosol | 2.3.1.-, 2.3.1.222, 2.3.1.8 | pta [MSBR3_RS13700] | -
rxn00985_c0: ATP:propanoate phosphotransferase | ATP + Propionate ⇌ ADP + Propionyl phosphate | cytosol | 2.7.2.1, 2.7.2.15 | MSBR3_RS13695 | -

Genes: pta, MSBR3_RS07835, MSBR3_RS13695